The Consensus Genome-Scale Metabolic Model of Yeast (hongzhonglu/digital_cell_course): Butanoate metabolism
Organism: Saccharomyces cerevisiae S288C
10 reactions and 8 genes.

1. (R,R)-butanediol dehydrogenase, EC 1.1.1.4
   (R,R)-2,3-butanediol + NAD <-> (R)-acetoin + H+ + NADH  (cytoplasm)
   Genes: BDH1

2. 2-aceto-2-hydroxybutanoate synthase, EC 2.2.1.6
   2-oxobutanoate + H+ + pyruvate -> (S)-2-acetyl-2-hydroxybutanoate + CO2  (mitochondrion)
   Genes: (ILV6 and ILV2) or ILV2
   Evidence: PMID 8972574

3. acetolactate synthase, EC 2.2.1.6
   H+ + 2 pyruvate -> 2-acetyllactic acid + CO2  (mitochondrion)
   Genes: (ILV6 and ILV2) or ILV2
   Evidence: PMID 8972574

4. acetyl-CoA C-acetyltransferase, EC 2.3.1.9
   2 acetyl-CoA <-> acetoacetyl-CoA + CoA  (cytoplasm)
   Genes: ERG10

5. hydroxymethylglutaryl CoA synthase, EC 2.3.3.10
   acetoacetyl-CoA + acetyl-CoA + H2O -> 3-hydroxy-3-methylglutaryl-CoA + CoA + H+  (cytoplasm)
   Genes: ERG13

6. acetyl-CoA C-acetyltransferase, EC 2.3.1.9
   2 acetyl-CoA <-> acetoacetyl-CoA + CoA  (mitochondrion)
   Genes: ERG10

7. hydroxymethylglutaryl CoA synthase, EC 2.3.3.10
   acetoacetyl-CoA + acetyl-CoA + H2O -> 3-hydroxy-3-methylglutaryl-CoA + CoA + H+  (mitochondrion)
   Genes: ERG13

8. 4-aminobutyrate transaminase, EC 2.6.1.19
   2-oxoglutarate + gamma-aminobutyrate -> L-glutamate + succinic semialdehyde  (cytoplasm)
   Genes: UGA1
   Evidence: PMID 10590462

9. glutamate decarboxylase, EC 4.1.1.15
   H+ + L-glutamate -> CO2 + gamma-aminobutyrate  (cytoplasm)
   Genes: GAD1
   Evidence: PMID 11031268

10. succinate-semialdehyde dehydrogenase (NADP), EC 1.2.1.16
   H2O + NADP(+) + succinic semialdehyde -> 2 H+ + NADPH + succinate  (cytoplasm)
   Genes: UGA2
   Evidence: PMID 11031268

Genes: BDH1, ILV6, ILV2, UGA1, ERG10, GAD1, ERG13, UGA2